A KEGG organism pathway
Organism: Rhodococcus sp. BH4 (Prokaryotes > Bacteria > Actinomycetota > Rhodococcus)
Derived from the reference map by orthology, which does not show that the pathway is active here.
Only part of this genome's gene assignments is listed here.

## Reactions
Formamide => Ammonia. Formamide + H2O <=> Formate + Ammonia (R00524, EC 3.5.1.49). Catalysed by formamidase: A0W34_07740.

The pathway described above: Cyanoamino acid metabolism - Rhodococcus sp. BH4
KEGG pathway rhbh00460
Class: Metabolism > Metabolism of other amino acids
